communityA_657315_3_modelXA_742726_3_model (LuisSoares/MMinte): Reactions with no subsystem (part 11 of 13)
Organism: Roseburia intestinalis M50/1
2166 reactions and 1549 genes.

- 5 methyl 3 hydroxy hexanoyl ACP → H2O + 5 methyl trans hex 2 enoyl ACP in the cytosol_0. 5 methyl 3 hydroxy hexanoyl ACP hydro lyase, encoded by unknown gene.
- NADH + H + 5 methyl trans hex 2 enoyl ACP → NAD + 5 methyl hexanoyl ACP in the cytosol_0. 5 methyl trans hex 2 enoyl ACP NAD oxidoreductase A specific, encoded by fig|742726.3.peg.464.
- NADPH + H + 9 methyl 3 oxo decanoyl ACP ⇌ NADP + 9 methyl 3 hydroxy decanoyl ACP in the cytosol_0. 9 methyl 3 oxo decanoyl ACP NADP oxidoreductase, encoded by fig|742726.3.peg.2000.
- 9 methyl 3 hydroxy decanoyl ACP → H2O + 9 methyl trans dec 2 enoyl ACP in the cytosol_0. 9 methyl 3 hydroxy decanoyl ACP hydro lyase, encoded by unknown gene.
- NADH + H + 9 methyl trans dec 2 enoyl ACP → NAD + 9 methyl decanoyl ACP in the cytosol_0. 9 methyl trans dec 2 enoyl ACP NAD oxidoreductase A specific, encoded by fig|742726.3.peg.464.
- NADPH + H + 4 methyl 3 oxo pentanoyl ACP ⇌ NADP + 4 methyl 3 hydroxy pentanoyl ACP in the cytosol_0. 4 methyl 3 oxo pentanoyl ACP NADP oxidoreductase, encoded by fig|742726.3.peg.2000.
- NADPH + H + 4 methyl 3 oxo hexanoyl ACP ⇌ NADP + 4 methyl 3 hydroxy hexanoyl ACP in the cytosol_0. 4 methyl 3 oxo hexanoyl ACP NADP oxidoreductase, encoded by fig|742726.3.peg.2000.
- 4 methyl 3 hydroxy hexanoyl ACP → H2O + 4 methyl trans hex 2 enoyl ACP in the cytosol_0. 4 methyl 3 hydroxy hexanoyl ACP hydro lyase, encoded by unknown gene.
- NADH + H + 4 methyl trans hex 2 enoyl ACP → NAD + 4 methyl hexanoyl ACP in the cytosol_0. 4 methyl trans hex 2 enoyl ACP NAD oxidoreductase A specific, encoded by fig|742726.3.peg.464.
- ATP + L Cysteine + 4 phosphopantothenate → PPi + AMP + 2 H + R 4 Phosphopantothenoyl L cysteine in the cytosol_0. 4 Phosphopantothenate L cysteine ligase, encoded by fig|742726.3.peg.63.
- H2O + L Cysteine → NH3 + Pyruvate + H + H2S in the cytosol_0. L Cysteine hydrogen sulfide lyase deaminating pyruvate forming, encoded by fig|742726.3.peg.1122.
- H2S + O Acetyl L serine → Acetate + L Cysteine in the cytosol_0. O3 acetyl L serine hydrogen sulfide 2 amino 2 carboxyethyltransferase, encoded by fig|742726.3.peg.1441.
- H2S + O Succinyl L homoserine → Succinate + Homocysteine in the cytosol_0. O4 succinyl L homoserine hydrogen sulfide S 3 amino 3 carboxypropyltransferase, encoded by fig|742726.3.peg.872.
- H2S + O Acetyl L homoserine → Acetate + Homocysteine in the cytosol_0. O acetyl L homoserine hydrogen sulfide S 3 amino 3 carboxypropyltransferase, encoded by fig|742726.3.peg.872.
- L Leucine ⇌ L beta Leucine in the cytosol_0. 2S alpha leucine 2 3 aminomutase, encoded by RefSeq.742726.3.ADLE01000008.CDS.376839.377936.fwd or (fig|742726.3.peg.1369).
- ATP + L Aspartate + 5 Phosphoribosyl 4 carboxy 5 aminoimidazole → ADP + Phosphate + H + SAICAR in the cytosol_0. 1 5 Phosphoribosyl 5 amino 4 carboxyimidazole L aspartate ligase ADP forming, encoded by ((fig|742726.3.peg.756) or RefSeq.742726.3.ADLE01000001.CDS.843382.844335.rev) or (fig|742726.3.peg.2158).
- L Aspartate + Carbamoylphosphate → Phosphate + H + N Carbamoyl L aspartate in the cytosol_0. carbamoyl phosphate L aspartate carbamoyltransferase, encoded by (RefSeq.742726.3.ADLE01000015.CDS.122777.123691.fwd or (fig|742726.3.peg.2274)) or (fig|742726.3.peg.2275).
- H2O + S Dihydroorotate ⇌ H + N Carbamoyl L aspartate in the cytosol_0. S dihydroorotate amidohydrolase, encoded by fig|742726.3.peg.2407.
- L Aspartate + H → CO2 + beta Alanine in the cytosol_0. L aspartate 1 carboxy lyase beta alanine forming, encoded by ((fig|742726.3.peg.1355) or RefSeq.742726.3.ADLE01000008.CDS.359697.360047.rev) or (RefSeq.742726.3.ADLE01000001.CDS.322501.323943.fwd or (fig|742726.3.peg.313)).
- NADH + 2 H + beta Alanine ⇌ H2O + NAD + 3 Aminopropanal in the cytosol_0. 3 aminopropanal NAD oxidoreductase, encoded by fig|742726.3.peg.1879.
- ATP + beta Alanine + Pantoate → PPi + AMP + 2 H + PAN in the cytosol_0. Pantoate beta alanine ligase AMP forming, encoded by fig|742726.3.peg.1356.
- ATP + PAN ⇌ ADP + H + 4 phosphopantothenate in the cytosol_0. ATP pantothenate 4 phosphotransferase, encoded by fig|742726.3.peg.556.
- ATP + L Aspartate + Citrulline ⇌ PPi + AMP + 2 H + L Argininosuccinate in the cytosol_0. L Citrulline L aspartate ligase AMP forming, encoded by (fig|742726.3.peg.2362) or RefSeq.742726.3.ADLE01000015.CDS.225161.226363.fwd.
- O2 + L Aspartate → H2O2 + H + Iminoaspartate in the cytosol_0. L aspartate oxygen oxidoreductase, encoded by RefSeq.742726.3.ADLE01000018.CDS.80262.81848.fwd or (fig|742726.3.peg.2729).
- NAD + Prephenate → NADH + CO2 + p hydroxyphenylpyruvate in the cytosol_0. Prephenate NAD oxidoreductasedecarboxylating, encoded by fig|742726.3.peg.1383.
- NADP + Prephenate → NADPH + CO2 + p hydroxyphenylpyruvate in the cytosol_0. Prephenate NADP oxidoreductasedecarboxylating, encoded by fig|742726.3.peg.1383.
- H + Prephenate → H2O + CO2 + Phenylpyruvate in the cytosol_0. prephenate hydro lyase decarboxylating phenylpyruvate forming, encoded by fig|742726.3.peg.1386.
- H2O + 2 Oxosuccinamate ⇌ NH3 + Oxaloacetate in the cytosol_0. 2 oxosuccinamate amidohydrolase, encoded by fig|742726.3.peg.1240.
- H2O + Acetyl CoA + Oxaloacetate → CoA + H + Citrate in the cytosol_0. acetyl CoA oxaloacetate C acetyltransferase thioester hydrolysing, encoded by (fig|742726.3.peg.1739) or RefSeq.742726.3.ADLE01000011.CDS.118336.119832.fwd.
- H2O + ATP + L Glutamine + Deamido NAD → NAD + PPi + AMP + L Glutamate + 2 H in the cytosol_0. Deamido NAD L glutamine amido ligase AMP forming, encoded by (fig|742726.3.peg.1359) or RefSeq.742726.3.ADLE01000011.CDS.270907.274599.fwd.
- H2O + ATP + L Glutamine + UTP → ADP + Phosphate + L Glutamate + CTP + 2 H in the cytosol_0. UTP L glutamine amido ligase ADP forming, encoded by (RefSeq.742726.3.ADLE01000008.CDS.27428.29029.fwd or (fig|742726.3.peg.1061)) or ((fig|742726.3.peg.2362) or RefSeq.742726.3.ADLE01000015.CDS.225161.226363.fwd).
- CTP + 1 2 diisohexadecanoyl sn glycerol 3 phosphate ⇌ PPi + H + CDP 1 2 diisohexadecanoylglycerol in the cytosol_0. isohexadecanoyl phosphatidate cytidylyltransferase, encoded by fig|742726.3.peg.2157.
- L Serine + CDP 1 2 diisohexadecanoylglycerol → CMP + 2 H + Diisohexadecanoylphosphatidylserine in the cytosol_0. isohexadecanoyl CDPdiacylglycerol serine O phosphatidyltransferase, encoded by fig|742726.3.peg.501.
- 2 H + Diisohexadecanoylphosphatidylserine ⇌ CO2 + Diisohexadecanoylphosphatidylethanolamine in the cytosol_0. isohexadecanoyl phosphatidylserine decarboxylase, encoded by fig|742726.3.peg.500.
- CTP + trdrd → H2O + dCTP + trdox in the cytosol_0. 2 Deoxyuridine 5 triphosphate oxydized thioredoxin 2 oxidoreductase, encoded by fig|742726.3.peg.2691.
- 2 H2O + dCTP ⇌ PPi + NH3 + H + dUMP in the cytosol_0. dCTP aminohydrolase dUMP forming, encoded by RefSeq.742726.3.ADLE01000006.CDS.69565.70047.fwd or (fig|742726.3.peg.869).
- ATP + Deoxyuridine ⇌ ADP + H + dUMP in the cytosol_0. ATP deoxyuridine 5 phosphotransferase, encoded by RefSeq.742726.3.ADLE01000015.CDS.60397.60999.rev or (fig|742726.3.peg.2208).
- H2O + dUMP → Phosphate + Deoxyuridine in the cytosol_0. 2 Deoxyuridine 5 monophosphate phosphohydrolase, encoded by ((fig|742726.3.peg.2310) or (fig|742726.3.peg.2311)) or (fig|742726.3.peg.2359).
- 5 10 Methylenetetrahydrofolate + dUMP → dTMP + Dihydrofolate in the cytosol_0. 5 10 Methylenetetrahydrofolate dUMP C methyltransferase, encoded by (fig|742726.3.peg.2543) or RefSeq.742726.3.ADLE01000016.CDS.74248.75042.fwd.
- H2O + dTMP → Phosphate + Thymidine in the cytosol_0. Thymidylate 5 phosphohydrolase, encoded by (fig|742726.3.peg.2310) or (fig|742726.3.peg.2311).
- ATP + Thymidine ⇌ ADP + H + dTMP in the cytosol_0. ATP thymidine 5 phosphotransferase, encoded by RefSeq.742726.3.ADLE01000015.CDS.60397.60999.rev or (fig|742726.3.peg.2208).
- ATP + H + dTMP → ADP + dTDP in the cytosol_0. ATP dTMP phosphotransferase, encoded by unknown gene.
- NADPH + H + trdox ⇌ NADP + trdrd in the cytosol_0. NADPH oxidized thioredoxin oxidoreductase, encoded by fig|742726.3.peg.1376.
- GTP + trdrd → H2O + dGTP + trdox in the cytosol_0. 2 Deoxyguanosine 5 triphosphate oxydized thioredoxin 2 oxidoreductase, encoded by fig|742726.3.peg.2691.
- H2O + dGTP ⇌ Deoxyguanosine + Triphosphate in the cytosol_0. dGTP triphosphohydrolase, encoded by fig|742726.3.peg.2612.
- H2O + Trimetaphosphate ⇌ Triphosphate in the cytosol_0. Trimetaphosphate hydrolase, encoded by RefSeq_._742726_._3_._ADLE01000017_._CDS_._47257_._47697_._rev.
- AMP + Triphosphate ⇌ ADP + PPi in the cytosol_0. adenylate kinase Inorganic triphosphate, encoded by (fig|742726.3.peg.997) or RefSeq.742726.3.ADLE01000007.CDS.195227.195799.rev.
- H2S2O3 + O Acetyl L homoserine + trdrd → Acetate + H + Sulfite + Homocysteine + trdox in the cytosol_0. O acetyl L homoserine acetate lyase L homocysteine forming, encoded by fig|742726.3.peg.872.
- UTP + trdrd → H2O + dUTP + trdox in the cytosol_0. 2 Deoxyuridine 5 triphosphate oxydized thioredoxin 2 oxidoreductase, encoded by fig|742726.3.peg.2691.
- H2O + dUTP → PPi + 2 H + dUMP in the cytosol_0. dUTP nucleotidohydrolase, encoded by (fig|742726.3.peg.2611) or (fig|742726.3.peg.2696).
- H2O2 + trdrd → 2 H2O + trdox in the cytosol_0. hydrogen peroxide reductase thioredoxin, encoded by RefSeq.742726.3.ADLE01000011.CDS.109254.109553.fwd or (fig|742726.3.peg.2520) or RefSeq.742726.3.ADLE01000002.CDS.6574.7035.rev or RefSeq.742726.3.ADLE01000006.CDS.38573.39049.fwd or (fig|742726.3.peg.837) or (fig|742726.3.peg.1729) or RefSeq.742726.3.ADLE01000016.CDS.48221.48535.fwd or (fig|742726.3.peg.771).
- ATP + trdrd → H2O + dATP + trdox in the cytosol_0. 2 Deoxyadenosine 5 triphosphate oxydized thioredoxin 2 oxidoreductase, encoded by fig|742726.3.peg.2691.
- CTP + 1 2 ditetradec 7 enoyl sn glycerol 3 phosphate ⇌ PPi + H + CDP 1 2 ditetradec 7 enoylglycerol in the cytosol_0. CDP diacylglycerol synthetase n C14 1, encoded by fig|742726.3.peg.2157.
- L Serine + CDP 1 2 ditetradec 7 enoylglycerol → CMP + 2 H + phosphatidylserine ditetradec 7 enoyl in the cytosol_0. Phosphatidylserine syntase n C14 1, encoded by fig|742726.3.peg.501.
- 2 H + phosphatidylserine ditetradec 7 enoyl ⇌ CO2 + phosphatidylethanolamine ditetradec 7 enoyl in the cytosol_0. Phosphatidylserine decarboxylase n C14 1, encoded by fig|742726.3.peg.500.
- CTP + Ciliatine ⇌ PPi + H + CMPciliatine in the cytosol_0. CTP ethanolamine phosphate cytidylyltransferase, encoded by fig|742726.3.peg.1796.
- CTP + 1 2 diisotetradecanoyl sn glycerol 3 phosphate ⇌ PPi + H + CDP 1 2 diisotetradecanoylglycerol in the cytosol_0. isotetradecanoyl phosphatidate cytidylyltransferase, encoded by fig|742726.3.peg.2157.
- L Serine + CDP 1 2 diisotetradecanoylglycerol → CMP + 2 H + Diisotetradecanoylphosphatidylserine in the cytosol_0. isotetradecanoyl CDPdiacylglycerol serine O phosphatidyltransferase, encoded by fig|742726.3.peg.501.
- 2 H + Diisotetradecanoylphosphatidylserine ⇌ CO2 + Diisotetradecanoylphosphatidylethanolamine in the cytosol_0. isotetradecanoyl phosphatidylserine decarboxylase, encoded by fig|742726.3.peg.500.
- CTP + Phosphoethanolamine ⇌ PPi + CDPethanolamine in the cytosol_0. CTP ethanolamine phosphate cytidylyltransferase, encoded by fig|742726.3.peg.1796.
- CMP + 2 H + Plasmenylethanolamine ⇌ CDPethanolamine + 1 Alkenyl 2 acylglycerol in the cytosol_0. R07384, encoded by RefSeq.742726.3.ADLE01000018.CDS.340327.341592.fwd or (fig|742726.3.peg.2933).
- CDPethanolamine + 1 Alkyl 2 acylglycerol ⇌ CMP + 2 H + 1 Alkyl 2 acylglycerophosphoethanolamine in the cytosol_0. CDPethanolamine 1 alkyl 2 acylglycerol ethanolaminephosphotransferase, encoded by RefSeq.742726.3.ADLE01000018.CDS.340327.341592.fwd or (fig|742726.3.peg.2933).
- CTP + 1 2 didodecanoyl sn glycerol 3 phosphate ⇌ PPi + H + CDP 1 2 didodecanoylglycerol in the cytosol_0. CDP diacylglycerol synthetase n C12 0, encoded by fig|742726.3.peg.2157.
- L Serine + CDP 1 2 didodecanoylglycerol → CMP + 2 H + phosphatidylserine didodecanoyl in the cytosol_0. Phosphatidylserine syntase n C12 0, encoded by fig|742726.3.peg.501.
- 2 H + phosphatidylserine didodecanoyl ⇌ CO2 + phosphatidylethanolamine didodecanoyl in the cytosol_0. Phosphatidylserine decarboxylase n C12 0, encoded by fig|742726.3.peg.500.
- CTP + 1 2 dihexadec 9 enoyl sn glycerol 3 phosphate ⇌ PPi + H + CDP 1 2 dihexadec 9 enoylglycerol in the cytosol_0. CDP diacylglycerol synthetase n C16 1, encoded by fig|742726.3.peg.2157.
- L Serine + CDP 1 2 dihexadec 9 enoylglycerol → CMP + 2 H + phosphatidylserine dihexadec 9 enoyl in the cytosol_0. Phosphatidylserine syntase n C16 1, encoded by fig|742726.3.peg.501.
- 2 H + phosphatidylserine dihexadec 9 enoyl ⇌ CO2 + phosphatidylethanolamine dihexadec 9enoyl in the cytosol_0. Phosphatidylserine decarboxylase n C16 1, encoded by fig|742726.3.peg.500.
- CTP + 1 2 dianteisopentadecanoyl sn glycerol 3 phosphate ⇌ PPi + H + CDP 1 2 dianteisopentadecanoylglycerol in the cytosol_0. anteisopentadecanoyl phosphatidate cytidylyltransferase, encoded by fig|742726.3.peg.2157.
- L Serine + CDP 1 2 dianteisopentadecanoylglycerol → CMP + 2 H + Dianteisopentadecanoylphosphatidylserine in the cytosol_0. anteisopentadecanoyl CDPdiacylglycerol serine O phosphatidyltransferase, encoded by fig|742726.3.peg.501.
- 2 H + Dianteisopentadecanoylphosphatidylserine ⇌ CO2 + Dianteisopentadecanoylphosphatidylethanolamine in the cytosol_0. anteisopentadecanoyl phosphatidylserine decarboxylase, encoded by fig|742726.3.peg.500.
- CTP + N Methylethanolamine phosphate ⇌ PPi + CDP N methylethanolamine in the cytosol_0. CTP N methylethanolamine phosphate cytidylyltransferase, encoded by (fig|742726.3.peg.2288) or RefSeq.742726.3.ADLE01000015.CDS.138846.139514.fwd.
- ATP + NH3 + UTP ⇌ ADP + Phosphate + CTP + 2 H in the cytosol_0. UTP ammonia ligase ADP forming, encoded by (RefSeq.742726.3.ADLE01000008.CDS.27428.29029.fwd or (fig|742726.3.peg.1061)) or ((fig|742726.3.peg.2362) or RefSeq.742726.3.ADLE01000015.CDS.225161.226363.fwd).
- CTP + 2 C methyl D erythritol4 phosphate ⇌ PPi + 4 cytidine5 diphospho 2 C methyl D erythritol in the cytosol_0. CTP 2 C Methyl D erythritol 4 phosphate cytidylyltransferase, encoded by (fig|742726.3.peg.2288) or RefSeq.742726.3.ADLE01000015.CDS.138846.139514.fwd.
- ATP + 4 cytidine5 diphospho 2 C methyl D erythritol ⇌ ADP + H + 2 phospho 4 cytidine5 diphospho 2 C methyl D erythritol in the cytosol_0. ATP 4 Cytidine 5 diphospho 2 C methyl D erythritol 2 phosphotransferase, encoded by fig|742726.3.peg.1128.
- 2 phospho 4 cytidine5 diphospho 2 C methyl D erythritol ⇌ CMP + 2 C methyl D erythritol2 4 cyclodiphosphate in the cytosol_0. 2 Phospho 4 cytidine 5 diphospho 2 C methyl D erythritol CMP lyase cyclizing, encoded by RefSeq.742726.3.ADLE01000015.CDS.38006.38482.fwd or (fig|742726.3.peg.2183).
- NADH + H + 2 C methyl D erythritol2 4 cyclodiphosphate → H2O + NAD + 1 Hydroxy 2 methyl 2 butenyl 4 diphosphate in the cytosol_0. 2C methyl D erythritol 2 4 cyclodiphosphate dehydratase, encoded by fig|742726.3.peg.2805.
- NADPH + H + 1 Hydroxy 2 methyl 2 butenyl 4 diphosphate → H2O + NADP + DMAPP in the cytosol_0. dimethyallyl diphosphate NADP oxidoreductase, encoded by RefSeq.742726.3.ADLE01000006.CDS.10847.11734.fwd or (fig|742726.3.peg.815).
- Isopentenyldiphosphate ⇌ DMAPP in the cytosol_0. Isopentenyl diphosphate delta3 delta2 isomerase, encoded by fig|742726.3.peg.1594.
- DMAPP + Leachianone G ⇌ PPi + H + Sophoraflavanone G in the cytosol_0. dimethylallyl diphosphate leachianone G 2 dimethylallyltransferase, encoded by RefSeq.742726.3.ADLE01000008.CDS.352477.353382.fwd or (fig|742726.3.peg.1348) or (fig|742726.3.peg.452) or RefSeq.742726.3.ADLE01000001.CDS.495676.496596.fwd.
- Isopentenyldiphosphate + DMAPP → PPi + H + Geranyldiphosphate in the cytosol_0. GPPSYN RXN, encoded by unknown genes and (fig|742726.3.peg.811) and unknown gene.
- Isopentenyldiphosphate + Geranyldiphosphate → PPi + H + Farnesyldiphosphate in the cytosol_0. Geranyl diphosphate isopentenyl diphosphate geranyltrans transferase, encoded by unknown genes and (fig|742726.3.peg.811) and unknown gene.
- Isopentenyldiphosphate + Farnesyldiphosphate → PPi + H + Geranylgeranyl diphosphate in the cytosol_0. trans trans Farnesyl diphosphate isopentenyl diphosphate farnesyltranstransferase, encoded by fig|742726.3.peg.811.
- Isopentenyldiphosphate + Farnesyldiphosphate → PPi + H + trans trans cis Geranylgeranyl diphosphate in the cytosol_0. Farnesyl diphosphate Isopentenyl diphosphate farnesyl cistransferase, encoded by (fig|742726.3.peg.2076) or (fig|742726.3.peg.2797).
- 7 Isopentenyldiphosphate + trans trans cis Geranylgeranyl diphosphate → 7 PPi + 7 H + Bactoprenyl diphosphate in the cytosol_0. 2E 6E farnesyl diphosphate isopentenyl diphosphate cistransferase adding 8 isopentenyl units, encoded by unknown gene.
- Farnesyldiphosphate ⇌ PPi + H + alpha Farnesene in the cytosol_0. 2E 6E farnesyl diphosphate lyase 3E 6E alpha farnesene forming, encoded by (fig|742726.3.peg.639) or RefSeq.742726.3.ADLE01000001.CDS.717653.718726.rev.
- 3 Isopentenyldiphosphate + Farnesyldiphosphate → 3 PPi + 3 H + all trans Hexaprenyl diphosphate in the cytosol_0. 2E 6E farnesyl diphosphate isopentenyl diphosphate farnesyltranstransferase adding 3 isopentenyl units, encoded by unknown gene.
- Isopentenyldiphosphate + all trans Hexaprenyl diphosphate → PPi + H + all trans Heptaprenyl diphosphate in the cytosol_0. R05612, encoded by unknown gene.
- Isopentenyldiphosphate + all trans Heptaprenyl diphosphate → PPi + H + Farnesylfarnesylgeraniol in the cytosol_0. R05611, encoded by unknown gene.
- 1 4 Dihydroxy 2 naphthoate + Farnesylfarnesylgeraniol → CO2 + PPi + 2 Demethylmenaquinol 8 in the cytosol_0. 1 4 dihydroxy 2 naphthoate octaprenyltransferase, encoded by RefSeq_._742726_._3_._ADLE01000008_._CDS_._6464_._7348_._fwd.
- 4 Hydroxybenzoate + Farnesylfarnesylgeraniol → PPi + H + 3 Octaprenyl 4 hydroxybenzoate in the cytosol_0. all trans octaprenyl diphosphate 4 hydroxybenzoate 3 octaprenyltransferase, encoded by unknown gene.
- H + 3 Octaprenyl 4 hydroxybenzoate → CO2 + 2 Octaprenylphenol in the cytosol_0. 3 octaprenyl 4 hydroxybenzoate carboxy lyase, encoded by RefSeq_._742726_._3_._ADLE01000008_._CDS_._234677_._236353_._rev.
- O2 + 2 2 Octaprenylphenol → 2 2 Octaprenyl 6 hydroxyphenol in the cytosol_0. 2 octaprenylphenol hydroxylase, encoded by unknown gene.
- S Adenosyl L methionine + 2 Octaprenyl 6 hydroxyphenol → S Adenosyl homocysteine + H + 2 Octaprenyl 6 methoxyphenol in the cytosol_0. S adenosyl L methionine 3 all trans octaprenylbenzene 1 2 diol 2 O methyltransferase, encoded by unknown gene.
- O2 + 2 Octaprenyl 6 methoxyphenol → H2O + 2 Octaprenyl 6 methoxy 1 4 benzoquinone in the cytosol_0. 2 octaprenyl 6 methoxyphenol hydroxylase, encoded by unknown gene.
- S Adenosyl L methionine + 2 Octaprenyl 6 methoxy 1 4 benzoquinone → S Adenosyl homocysteine + H + 2 Octaprenyl 3 methyl 6 methoxy 1 4 benzoquinone in the cytosol_0. modelB_rxn03397_c0, encoded by unknown gene.
- NADPH + O2 + H + 2 Octaprenyl 3 methyl 6 methoxy 1 4 benzoquinone → H2O + NADP + 2 Octaprenyl 3 methyl 5 hydroxy 6 methoxy 1 4 benzoquinone in the cytosol_0. 2 Octaprenyl 3 methyl 6 methoxy 1 4 benzoquinone NADPH2 oxygen oxidoreductase, encoded by unknown gene.
- S Adenosyl L methionine + 2 Octaprenyl 3 methyl 5 hydroxy 6 methoxy 1 4 benzoquinone → S Adenosyl homocysteine + H + Ubiquinone 8 in the cytosol_0. R05614, encoded by unknown gene.
- H2O + Geranyldiphosphate ⇌ PPi + H + Linalool in the cytosol_0. geranyl diphosphate diphosphate lyase 3R linalool forming, encoded by (fig|742726.3.peg.1214) or RefSeq.742726.3.ADLE01000008.CDS.218210.218653.fwd.
- ATP + DMAPP ⇌ PPi + H + Isopentenyl ATP in the cytosol_0. 2 Isopentenyl diphosphate ATP delta2 isopentenyltransferase, encoded by RefSeq.742726.3.ADLE01000001.CDS.727212.728129.fwd or (fig|742726.3.peg.650).
- ADP + DMAPP ⇌ PPi + H + Isopentenyl ADP in the cytosol_0. 2 Isopentenyl diphosphate ADP delta2 isopentenyltransferase, encoded by RefSeq.742726.3.ADLE01000001.CDS.727212.728129.fwd or (fig|742726.3.peg.650).
- DMAPP + Naringenin ⇌ PPi + H + Flavaprenin in the cytosol_0. dimethylallyl diphosphate naringenin 8 dimethylallyltransferase, encoded by fig|742726.3.peg.1042.
- NADH + H + 1 Hydroxy 2 methyl 2 butenyl 4 diphosphate → H2O + NAD + DMAPP in the cytosol_0. R08210, encoded by RefSeq.742726.3.ADLE01000006.CDS.10847.11734.fwd or (fig|742726.3.peg.815).
- NADH + H + 1 Hydroxy 2 methyl 2 butenyl 4 diphosphate → H2O + NAD + Isopentenyldiphosphate in the cytosol_0. isopentenyl diphosphate NAD oxidoreductase, encoded by RefSeq.742726.3.ADLE01000006.CDS.10847.11734.fwd or (fig|742726.3.peg.815).
- NADPH + H + 1 Hydroxy 2 methyl 2 butenyl 4 diphosphate → H2O + NADP + Isopentenyldiphosphate in the cytosol_0. isopentenyl diphosphate NADP oxidoreductase, encoded by RefSeq.742726.3.ADLE01000006.CDS.10847.11734.fwd or (fig|742726.3.peg.815).
- CTP + 1 2 dioctadec 11 enoyl sn glycerol 3 phosphate ⇌ PPi + H + CDP 1 2 dioctadec 11 enoylglycerol in the cytosol_0. CDP diacylglycerol synthetase n C18 1, encoded by fig|742726.3.peg.2157.
- L Serine + CDP 1 2 dioctadec 11 enoylglycerol → CMP + 2 H + phosphatidylserine dioctadec 11 enoyl in the cytosol_0. Phosphatidylserine syntase n C18 1, encoded by fig|742726.3.peg.501.
- 2 H + phosphatidylserine dioctadec 11 enoyl ⇌ CO2 + phosphatidylethanolamine dioctadec 11 enoyl in the cytosol_0. Phosphatidylserine decarboxylase n C18 1, encoded by fig|742726.3.peg.500.
- CTP + 1 2 dihexadecanoyl sn glycerol 3 phosphate ⇌ PPi + H + CDP 1 2 dihexadecanoylglycerol in the cytosol_0. CDP diacylglycerol synthetase n C16 0, encoded by fig|742726.3.peg.2157.
- L Serine + CDP 1 2 dihexadecanoylglycerol → CMP + 2 H + phosphatidylserine dihexadecanoyl in the cytosol_0. Phosphatidylserine syntase n C16 0, encoded by fig|742726.3.peg.501.
- 2 H + phosphatidylserine dihexadecanoyl ⇌ CO2 + phosphatidylethanolamine dihexadecanoyl in the cytosol_0. Phosphatidylserine decarboxylase n C16 0, encoded by fig|742726.3.peg.500.
- CTP + 1 2 diisopentadecanoyl sn glycerol 3 phosphate ⇌ PPi + H + CDP 1 2 diisopentadecanoylglycerol in the cytosol_0. isopentadecanoyl phosphatidate cytidylyltransferase, encoded by fig|742726.3.peg.2157.
- L Serine + CDP 1 2 diisopentadecanoylglycerol → CMP + 2 H + Diisopentadecanoylphosphatidylserine in the cytosol_0. isopentadecanoyl CDPdiacylglycerol serine O phosphatidyltransferase, encoded by fig|742726.3.peg.501.
- 2 H + Diisopentadecanoylphosphatidylserine ⇌ CO2 + Diisopentadecanoylphosphatidylethanolamine in the cytosol_0. isopentadecanoyl phosphatidylserine decarboxylase, encoded by fig|742726.3.peg.500.
- CTP + 1 2 ditetradecanoyl sn glycerol 3 phosphate ⇌ PPi + H + CDP 1 2 ditetradecanoylglycerol in the cytosol_0. CDP diacylglycerol synthetase n C14 0, encoded by fig|742726.3.peg.2157.
- L Serine + CDP 1 2 ditetradecanoylglycerol → CMP + 2 H + phosphatidylserine ditetradecanoyl in the cytosol_0. Phosphatidylserine syntase n C14 0, encoded by fig|742726.3.peg.501.
- 2 H + phosphatidylserine ditetradecanoyl ⇌ CO2 + phosphatidylethanolamine ditetradecanoyl in the cytosol_0. Phosphatidylserine decarboxylase n C14 0, encoded by fig|742726.3.peg.500.
- H2O + L Glutamine → NH3 + L Glutamate in the cytosol_0. L Glutamine amidohydrolase, encoded by (RefSeq.742726.3.ADLE01000001.CDS.323948.324910.fwd or (fig|742726.3.peg.314)) or (fig|742726.3.peg.1359).
- H2O + 2 ATP + L Glutamine + H2CO3 → 2 ADP + Phosphate + L Glutamate + 2 H + Carbamoylphosphate in the cytosol_0. hydrogen carbonate L glutamine amido ligase ADP forming carbamate phosphorylating, encoded by (fig|742726.3.peg.1689) and (fig|742726.3.peg.1690).
- Carbamoylphosphate + Oxamate ⇌ Phosphate + Oxalurate in the cytosol_0. Carbamoyl phosphate oxamate carbamoyltransferase, encoded by RefSeq.742726.3.ADLE01000016.CDS.72099.73052.fwd or (fig|742726.3.peg.2541).
- H2O + 2 ATP + CO2 + NH3 ⇌ 2 ADP + Phosphate + 3 H + Carbamoylphosphate in the cytosol_0. Carbon dioxide ammonia ligase ADP forming carbamate phosphorylating, encoded by RefSeq.742726.3.ADLE01000008.CDS.27428.29029.fwd or (fig|742726.3.peg.1061).
- Carbamoylphosphate + N Acetylornithine → Phosphate + H + N Acetyl L citrulline in the cytosol_0. carbamoyl phosphate N2 acetyl L ornithine carbamoyltransferase, encoded by (RefSeq.742726.3.ADLE01000016.CDS.72099.73052.fwd or (fig|742726.3.peg.2541)) or (fig|742726.3.peg.671).
- L Glutamine + D fructose 6 phosphate → L Glutamate + D Glucosamine phosphate in the cytosol_0. L glutamine D fructose 6 phosphate isomerase deaminating, encoded by unknown gene.
- H2O + D Glucosamine phosphate → NH3 + D fructose 6 phosphate in the cytosol_0. D glucosamine 6 phosphate aminohydrolase ketol isomerizing, encoded by (fig|742726.3.peg.2705) or RefSeq.742726.3.ADLE01000018.CDS.52519.53328.fwd or (fig|742726.3.peg.2704) or RefSeq.742726.3.ADLE01000018.CDS.50357.52339.rev.
- D mannose 6 phosphate ⇌ D fructose 6 phosphate in the cytosol_0. D mannose 6 phosphate aldose ketose isomerase, encoded by (fig|742726.3.peg.1585) or (RefSeq.742726.3.ADLE01000009.CDS.68357.69331.fwd or (fig|742726.3.peg.1164)).
- D glucose 6 phosphate ⇌ D fructose 6 phosphate in the cytosol_0. D glucose 6 phosphate aldose ketose isomerase, encoded by RefSeq.742726.3.ADLE01000001.CDS.772878.774221.fwd or (fig|742726.3.peg.693).
- H2O + D Fructose 2 6 bisphosphate ⇌ Phosphate + 2 H + D fructose 6 phosphate in the cytosol_0. beta D fructose 2 6 bisphosphate 2 phosphohydrolase, encoded by (fig|742726.3.peg.2310) or (fig|742726.3.peg.2311).
- D Glucosamine1 phosphate ⇌ D Glucosamine phosphate in the cytosol_0. D Glucosamine 1 phosphate 1 6 phosphomutase, encoded by (fig|742726.3.peg.1602) or RefSeq.742726.3.ADLE01000009.CDS.86396.87787.fwd.
- 2 Oxobutyrate + 2 Hydroxyethyl ThPP ⇌ TPP + 2 Aceto 2 hydroxybutanoate in the cytosol_0. S 2 Aceto 2 hydroxybutanoate pyruvate lyase carboxylating, encoded by (fig|742726.3.peg.1067) and (fig|742726.3.peg.1066).
- 2 Aceto 2 hydroxybutanoate ⇌ R 3 Hydroxy 3 methyl 2 oxopentanoate in the cytosol_0. S 2 Aceto 2 hydroxybutanoate NADP oxidoreductase isomerizing, encoded by (RefSeq.742726.3.ADLE01000008.CDS.31131.32177.rev or (fig|742726.3.peg.1064)) or (RefSeq.742726.3.ADLE01000008.CDS.31131.32177.rev or (fig|742726.3.peg.1064)).
- NADP + 2 3 Dihydroxy 3 methylvalerate ⇌ NADPH + H + R 3 Hydroxy 3 methyl 2 oxopentanoate in the cytosol_0. 2 3 Dihydroxy 3 methylpentanoate NADP oxidoreductase isomerizing, encoded by (RefSeq.742726.3.ADLE01000008.CDS.31131.32177.rev or (fig|742726.3.peg.1064)) or (RefSeq.742726.3.ADLE01000008.CDS.31131.32177.rev or (fig|742726.3.peg.1064)).
- L Rhamnulose 1 phosphate ⇌ Glycerone phosphate + L Lactaldehyde in the cytosol_0. L Rhamnulose 1 phosphate lactaldehyde lyase, encoded by (fig|742726.3.peg.988) or RefSeq.742726.3.ADLE01000007.CDS.182728.183528.rev.
- H2O + NAD + D Glyceraldehyde → NADH + 2 H + Glycerate in the cytosol_0. D Glyceraldehyde NAD oxidoreductase, encoded by fig|742726.3.peg.1879.
- CMP KDO + Lipid IVA ⇌ CMP + H + KDO lipid IVA in the cytosol_0. CMP 3 deoxy D manno oct 2 ulosonate lipid IVA 3 deoxy D manno oct 2 ulosonate transferase, encoded by fig|742726.3.peg.2191.
- Propionyl CoA + Choloyl CoA ⇌ CoA + 3alpha 7alpha 12alpha Trihydroxy 5beta 24 oxocholestanoyl CoA in the cytosol_0. 3alpha 7alpha 12alpha trihydroxy 5beta cholanoyl CoA propanoyl CoA C acyltransferase, encoded by (fig|742726.3.peg.2638) or (fig|742726.3.peg.969).
- Phosphate + Propionyl CoA ⇌ CoA + Propionyl phosphate in the cytosol_0. propanoyl CoA phosphate propanoyltransferase, encoded by (fig|742726.3.peg.2220) or RefSeq.742726.3.ADLE01000015.CDS.71319.72326.fwd.
- ATP + Propionate ⇌ ADP + Propionyl phosphate in the cytosol_0. ATP propanoate phosphotransferase, encoded by RefSeq.742726.3.ADLE01000015.CDS.72343.73551.fwd or (fig|742726.3.peg.2221).
- Propionyl CoA + Chenodeoxycholoyl CoA ⇌ CoA + 3alpha 7alpha Dihydroxy 5beta 24 oxocholestanoyl CoA in the cytosol_0. Propanoyl CoA acetyl CoA C acyltransferase, encoded by (fig|742726.3.peg.2638) or (fig|742726.3.peg.969).
- CO2 + H + Succinyl CoA + Reducedferredoxin ⇌ CoA + 2 Oxoglutarate + Oxidizedferredoxin in the cytosol_0. 2 oxoglutarate synthase rev, encoded by ((fig|742726.3.peg.2947) or (fig|742726.3.peg.1566)) or ((fig|742726.3.peg.2947) or (fig|742726.3.peg.1564)) or ((fig|742726.3.peg.1565) or (fig|742726.3.peg.2948)).
- 2 Oxoglutarate + LL 2 6 Diaminopimelate → H2O + L Glutamate + H + tetrahydrodipicolinate in the cytosol_0. LL 2 6 diaminoheptanedioate 2 oxoglutarate aminotransferase, encoded by fig|742726.3.peg.1687.
- Acetyl CoA + Maltose → CoA + Acetyl maltose in the cytosol_0. Acetyl CoA maltose O acetyltransferase, encoded by (fig|742726.3.peg.1624) or (fig|742726.3.peg.2202).
- Acetyl CoA + Cortisol ⇌ CoA + Cortell in the cytosol_0. Acetyl CoA cortisol O acetyltransferase, encoded by RefSeq_._742726_._3_._ADLE01000018_._CDS_._88084_._88986_._fwd.
- Acetyl CoA + Histone L lysine ⇌ CoA + Acetylhistone in the cytosol_0. Acetyl CoA histone acetyltransferase, encoded by RefSeq_._742726_._3_._ADLE01000008_._CDS_._205819_._206547_._rev.
- CoA + Cephalosporin C ⇌ Acetyl CoA + Deacetylcephalosporin C in the cytosol_0. acetyl CoA deacetylcephalosporin C O acetyltransferase, encoded by RefSeq_._742726_._3_._ADLE01000018_._CDS_._292209_._293471_._rev.
- 12 NADPH + Acetyl CoA + 17 H + 6 Malonyl CoA → 5 H2O + 12 NADP + 7 CoA + 6 CO2 + Myristic acid in the cytosol_0. b ketoacyl synthetase n C14 0, encoded by unknown gene.
- Acetyl CoA + D Glucosamine1 phosphate → CoA + H + N Acetyl D glucosamine1 phosphate in the cytosol_0. Acetyl CoA D glucosamine 1 phosphate N acetyltransferase, encoded by unknown gene.
- UTP + N Acetyl D glucosamine1 phosphate → PPi + UDP N acetylglucosamine in the cytosol_0. UTP N acetyl alpha D glucosamine 1 phosphate uridylyltransferase, encoded by unknown gene.
- UDP N acetylglucosamine + beta D Galactosyl 1 3 N acetyl beta D glucosaminyl 1 6 N acetyl D galactosaminyl R ⇌ UDP + N Acetyl beta D glucosaminyl 1 3 beta D galactosyl 1 3 N acetyl beta D glucosaminyl 1 6 N acetyl D galactosaminyl R in the cytosol_0. UDP N acetyl D glucosamine O glycosyl glycoprotein N acetyl D glucosamine to D galactose of beta D galactosyl 1 3 N acetyl D glucosaminyl 1 6 N acetyl D galactosaminyl R beta 1 3 N acetyl D glucosaminyltransferase, encoded by RefSeq_._742726_._3_._ADLE01000006_._CDS_._11862_._14216_._fwd.
- H2O + UDP N acetylglucosamine → UDP + N Acetyl D mannosamine in the cytosol_0. UDP N acetyl D glucosamine 2 epimerase, encoded by RefSeq.742726.3.ADLE01000001.CDS.166806.167966.rev or RefSeq.742726.3.ADLE01000008.CDS.183430.184563.fwd or (fig|742726.3.peg.133).
- N Acetyl D glucosamine ⇌ N Acetyl D mannosamine in the cytosol_0. N acetyl D glucosamine 2 epimerase, encoded by fig|742726.3.peg.476.
- UDP N acetylglucosamine ⇌ UDP N acetyl D galactosamine in the cytosol_0. UDP N acetyl D glucosamine 4 epimerase, encoded by (fig|742726.3.peg.2491) or RefSeq.742726.3.ADLE01000016.CDS.9250.10284.fwd.
- UDP N acetylglucosamine + beta D Glucuronyl 1 3 D galactosylproteoglycan ⇌ UDP + alpha N Acetyl D glucosaminyl 1 4 beta D glucuronosyl 1 3 beta D galactosyl 1 3 beta D galactosyl 1 4 beta D xylosylproteoglycan in the cytosol_0. UDP N acetyl D glucosamine beta D glucuronosyl 1 3 beta D galactosyl 1 3 beta D galactosyl 1 4 beta D xylosyl proteoglycan, encoded by RefSeq_._742726_._3_._ADLE01000018_._CDS_._344252_._345364_._fwd.
- UDP N acetylglucosamine ⇌ UDP N acetyl D mannosamine in the cytosol_0. UDP N acetyl D glucosamine 2 epimerase, encoded by RefSeq.742726.3.ADLE01000001.CDS.166806.167966.rev or RefSeq.742726.3.ADLE01000008.CDS.183430.184563.fwd or (fig|742726.3.peg.133).
- H2O + 2 NAD + UDP N acetyl D mannosamine ⇌ 2 NADH + 3 H + UDP N acetyl D mannosaminouronate in the cytosol_0. UDP N acetyl D mannosamine NAD 1 oxidoreductase, encoded by fig|742726.3.peg.141.
- UDP N acetylglucosamine + H + HMA → UDP 3 O beta hydroxymyristoyl N acetylglucosamine + ACP in the cytosol_0. 3 Hydroxytetradecanoly acyl carrier protein UDP N acetyl glucosamine 3 O 3 hydroxytetradecanoyltransferase, encoded by (fig|742726.3.peg.1239) or (fig|742726.3.peg.1408).
- H2O + UDP 3 O beta hydroxymyristoyl N acetylglucosamine → Acetate + UDP 3 O beta hydroxymyristoyl D glucosamine in the cytosol_0. UDP 3 O 3R 3 hydroxymyristoyl N acetylglucosamine amidohydrolase, encoded by unknown gene.
- UDP 3 O beta hydroxymyristoyl D glucosamine + HMA → UDP 2 3 bis3 hydroxytetradecanoylglucosamine + ACP in the cytosol_0. 3R 3 hydroxymyristoyl acyl carrier protein UDP 3 O 3R 3 hydroxymyristoyl alpha D glucosamine N acetyltransferase, encoded by (fig|742726.3.peg.1241) or RefSeq.742726.3.ADLE01000008.CDS.246117.247169.rev.
- UDP 2 3 bis3 hydroxytetradecanoylglucosamine + Lipid X ⇌ UDP + Lipid A disaccharide in the cytosol_0. UDP 2 3 bis3 hydroxytetradecanoylglucosamine 2 3 bis 3 hydroxytetradecanoyl alpha D glucosaminyl 1 phosphate 2 3 bis3 hydroxytetradecanoyl glucosaminyltransferase, encoded by RefSeq.742726.3.ADLE01000016.CDS.63604.64734.rev or (fig|742726.3.peg.2533).
- ATP + Lipid A disaccharide ⇌ ADP + H + Lipid IVA in the cytosol_0. ATP 2 3 2 3 tetrakis3 hydroxytetradecanoyl D glucosaminyl beta D 1 6 glucosaminyl alpha phosphate 4 O phosphotransferase, encoded by RefSeq.742726.3.ADLE01000001.CDS.126242.127342.fwd or (fig|742726.3.peg.99).
- H2O + UDP 2 3 bis3 hydroxytetradecanoylglucosamine → 2 H + UMP + Lipid X in the cytosol_0. UDP 2 3 bis3R 3 hydroxymyristoyl alpha D glucosamine 2 3 bis3R 3 hydroxymyristoyl beta D glucosaminyl 1 phosphate phosphohydrolase, encoded by fig|742726.3.peg.2285.
- 15 NADPH + Acetyl CoA + 22 H + 8 Malonyl CoA → 7 H2O + 15 NADP + 9 CoA + 8 CO2 + octadecenoate in the cytosol_0. b ketoacyl synthetase n C18 1, encoded by unknown gene.
- SHCHC → H2O + Succinylbenzoate in the cytosol_0. 1R 6R 6 hydroxy 2 succinylcyclohexa 2 4 diene 1 carboxylate hydrolyase 2 succinylbenzoate forming, encoded by (fig|742726.3.peg.1372) or RefSeq.742726.3.ADLE01000008.CDS.380486.381535.fwd.
- ATP + CoA + Succinylbenzoate → PPi + AMP + H + Succinylbenzoyl CoA in the cytosol_0. O Succinylbenzoate CoA ligase AMP forming, encoded by fig|742726.3.peg.1373.
- Succinylbenzoyl CoA → CoA + 1 4 Dihydroxy 2 naphthoate in the cytosol_0. O Succinylbenzoyl CoA 1 4 dihydroxy 2 naphthoate lyase, encoded by (fig|742726.3.peg.1371) or RefSeq.742726.3.ADLE01000008.CDS.379661.380485.fwd.
- 1 4 Dihydroxy 2 naphthoate + Phytyl diphosphate → CO2 + PPi + 2 H + Demethylphylloquinone in the cytosol_0. R06858, encoded by RefSeq_._742726_._3_._ADLE01000008_._CDS_._6464_._7348_._fwd.
- H + Succinylbenzoyl CoA → H2O + 1 4 Dihydroxy 2 naphthoyl CoA in the cytosol_0. 4 2 carboxyphenyl 4 oxobutanoyl CoA dehydratase cyclizing, encoded by (fig|742726.3.peg.1371) or RefSeq.742726.3.ADLE01000008.CDS.379661.380485.fwd.
- H2O + NAD + Glyoxalate ⇌ NADH + 2 H + Oxalate in the cytosol_0. aldehyde dehydrogenase glyoxylate NAD, encoded by fig|742726.3.peg.1879.
- NAD + CoA + 4MOP → NADH + CO2 + Isovaleryl CoA in the cytosol_0. 4 methyl 2 oxopentanoate NAD oxidoreductase CoA mehtylpropanoylating, encoded by unknown gene.
- 2 Dehydropantoate ⇌ Formaldehyde + 3 Methyl 2 oxobutanoate in the cytosol_0. 2 dehydropantoate formaldehyde lyase 3 methyl 2 oxobutanoate forming, encoded by fig|742726.3.peg.576.
- NAD + Formaldehyde + Mycothiol ⇌ NADH + H + S Formylmycothiol in the cytosol_0. formaldehyde NAD oxidoreductase mycothiol formylating, encoded by (fig|742726.3.peg.2615) or RefSeq.742726.3.ADLE01000017.CDS.53283.54287.rev.
- H2O + XMP → Phosphate + Xanthosine in the cytosol_0. Xanthosine 5 phosphate phosphohydrolase, encoded by (fig|742726.3.peg.2310) or (fig|742726.3.peg.2311).
- H2O + NAD + IMP ⇌ NADH + H + XMP in the cytosol_0. IMP NAD oxidoreductase, encoded by RefSeq.742726.3.ADLE01000008.CDS.406084.407556.fwd or (fig|742726.3.peg.1394).